SRR22360838_bin.1 (ParkinsonLab/Chicken_microbiome): ethylmalonyl-CoA pathway
Organism: an organism or community that the file does not name
9 reactions and 1 gene.

- NADP + (R)-3-Hydroxyacyl-CoA <-> H+ + NADPH + 3-Oxoacyl-CoA in the cytosol. (3R)-3-Hydroxyacyl-CoA:NADP+ oxidoreductase (EC 1.1.1.36), encoded by k141_5185_1695_2453.
- NAD + M_3_Hydroxybutyryl_CoA <-> 2 H+ + NADH + Acetoacetyl-CoA in the cytosol. 3_Hydroxybutyryl_CoA_reductase (EC 1.1.1.36), encoded by k141_5185_1695_2453.
- H+ + NADPH + Acetoacetyl-CoA -> NADP + (R)-3-Hydroxybutanoyl-CoA in the cytosol. (R)-3-Hydroxybutanoyl-CoA:NADP+ oxidoreductase (EC 1.1.1.36), encoded by k141_5185_1695_2453.
- 2 H+ + NADPH + Acetoacetyl-CoA -> NADP + 3-Hydroxybutanoyl-CoA in the cytosol. (S)-3-Hydroxybutanoyl-CoA:NADP+ oxidoreductase (EC 1.1.1.36), encoded by k141_5185_1695_2453.
- H+ + NADPH + 3-Oxodecanoyl-CoA <-> NADP + (R)-Hydroxydecanoyl-CoA in the cytosol. (3R)-3-Hydroxyacyl-CoA:NADP+ oxidoreductase (EC 1.1.1.36), encoded by k141_5185_1695_2453.
- H+ + NADPH + 3-Oxododecanoyl-CoA <-> NADP + (R)-3-Hydroxydodecanoyl-CoA in the cytosol. (R)-Hydroxyacyl-CoA:NADP oxidoreductase (EC 1.1.1.36), encoded by k141_5185_1695_2453.
- H+ + NADPH + 3-Oxotetradecanoyl-CoA <-> NADP + (R)-3-hydroxytetradecanoyl-coa in the cytosol. (3R)-3-Hydroxyacyl-CoA:NADP+ oxidoreductase (EC 1.1.1.36), encoded by k141_5185_1695_2453.
- H+ + NADPH + 3-Oxohexanoyl-CoA <-> NADP + (R)-Hydroxyhexanoyl-CoA in the cytosol. (3R)-3-Hydroxyacyl-CoA:NADP+ oxidoreductase (EC 1.1.1.36), encoded by k141_5185_1695_2453.
- H+ + NADPH + 3-Oxooctanoyl-CoA <-> NADP + (R)-Hydroxyoctanoyl-CoA in the cytosol. (3R)-3-Hydroxyacyl-CoA:NADP+ oxidoreductase (EC 1.1.1.36), encoded by k141_5185_1695_2453.